One subsystem of 47839.7 (emmamglass/ProbioticsAndWomensHealth), a genome-scale metabolic model of Mycobacterium triplex: 8 reactions and 26 genes.
The model file names no subsystems; reactions are grouped by the subsystem or pathway that their identifiers have in BiGG, VMH, KEGG or MetaCyc, so a group may be only a fragment of its pathway.
The model names genes by KEGG entries, such as dwd:DSCW_52910. These are probably homologs, not this organism's own genes.

- Benzoylsuccinyl-CoA + CoA <-> Succinyl-CoA + Benzoyl-CoA in the cytosol. rxn03867 (EC 2.3.1.-, 2.3.1.M17), encoded by dwd:DSCW_52910 or dto:TOL2_C04900 or azi:AzCIB_4526 or dgi:Desgi_0641.
- Benzylsuccinate + Succinyl-CoA <-> Benzylsuccinyl-CoA + Succinate in the cytosol. rxn03868 (EC 2.8.3.15), encoded by bfz:BAU07_03775 or bbr:BB4334 or bgm:CAL15_20535 or vei:Veis_4269 or hdh:G5B40_14185 or bue:BRPE67_CCDS05380.
- 2-Chloro-5-methyl-cis-dienelactone + H2O <-> 2-Chloro-5-methylmaleylacetate + H+ in the cytosol. Dienelactone Hydrolase (EC 3.1.1.45), encoded by mfj:MFLOJ_02820 or tpx:Turpa_0281 or mfj:MFLOJ_47000 or pmaa:CPA52_04355 or mfj:MFLOJ_14750 or mhas:MHAS_01864 or mfj:MFLOJ_51790 or kal:KALB_5842.
- 3-Chloro-2-methylmaleylacetate + H+ -> 3-Chloro-2-methyldienelactone + H2O in the cytosol. Dienelactone Hydrolase (EC 3.1.1.45), encoded by mfj:MFLOJ_02820 or tpx:Turpa_0281 or mfj:MFLOJ_47000 or pmaa:CPA52_04355 or mfj:MFLOJ_14750 or mhas:MHAS_01864 or mfj:MFLOJ_51790 or kal:KALB_5842.
- Phenylcarbinol + H2O + Oxidizedferredoxin <-> Toluol + O2 + 2 H+ + Reducedferredoxin in the cytosol. toluene, ferredoxin:oxygen oxidoreductase (EC 1.14.13.-, 1.14.15.-), encoded by mfj:MFLOJ_53290 or mfj:MFLOJ_53270 or mfj:MFLOJ_53260 or mfj:MFLOJ_53280 or mshg:MSG_02600.
- NADPH + O2 + H+ + Toluol -> m-Cresol + H2O + NADP in the cytosol. Toluene,Nadph:Oxogen Oxidoreductase (3-Hydroxylating) (EC 1.14.13.-), encoded by mfj:MFLOJ_53290 or mfj:MFLOJ_53270 or mfj:MFLOJ_53260 or mfj:MFLOJ_53280 or mshg:MSG_02600.
- E-Phenylitaconyl-CoA + H2O <-> (Hydroxymethylphenyl)succinyl-CoA in the cytosol. R05599 (EC 4.2.1.-), encoded by fal:FRAAL3397 or mit:OCO_13910.
- Phenylcarbinol + NAD <-> Benzaldehyde + NADH + H+ in the cytosol. Aromatic Alcohol:Nad+ Oxidoreductase (EC 1.1.1.90), encoded by reb:XU06_31860.

Genes: dwd:DSCW_52910, dto:TOL2_C04900, azi:AzCIB_4526, dgi:Desgi_0641, mfj:MFLOJ_02820, tpx:Turpa_0281, mfj:MFLOJ_47000, pmaa:CPA52_04355, mfj:MFLOJ_14750, mhas:MHAS_01864, mfj:MFLOJ_51790, kal:KALB_5842, bfz:BAU07_03775, bbr:BB4334, bgm:CAL15_20535, vei:Veis_4269, hdh:G5B40_14185, bue:BRPE67_CCDS05380, mfj:MFLOJ_53290, mfj:MFLOJ_53270, mfj:MFLOJ_53260, mfj:MFLOJ_53280, mshg:MSG_02600, fal:FRAAL3397, mit:OCO_13910, reb:XU06_31860

Subsystem: Toluene degradation